AGORA2 Streptococcus thermophilus JIM 8232: O-glycan degradation
Organism: Streptococcus thermophilus JIM 8232
4 reactions and 1 gene.

- CMP-N-acetyl-beta-neuraminate(2-) + ganglioside GM1 <-> CMP + GD1b + H+ in the cytosol. GD1b synthase, encoded by STH8232_RS06130.
- N-Acetyl-D-galactosaminyl-1,4-beta-N-acetylneuraminyl-2,3-alpha-D- galactosyl-1,4-beta-D-glucosylceramide + CMP-N-acetyl-beta-neuraminate(2-) <-> CMP + GD2 + H+ in the cytosol. GD2 synthase, encoded by STH8232_RS06130.
- CMP-N-acetyl-beta-neuraminate(2-) + GT1a <-> CMP + GQ1 + H+ in the cytosol. GQ1 synthase, encoded by STH8232_RS06130.
- CMP-N-acetyl-beta-neuraminate(2-) + N-acetylneuraminosyl-D-galactosyl-N-acetyl-D-galactosaminyl-(N-acetylneuraminosyl)-D-galactosyl-D-glucosylceramide dianion <-> CMP + GT1b + H+ in the cytosol. GT1b synthase, encoded by STH8232_RS06130.